One subsystem of AGORA2 Escherichia coli P0299438 11, a genome-scale metabolic model of Escherichia coli P0299438 11, version 2.01: 17 reactions and 24 genes.

1. Formate Dehydrogenase, EC 1.2.1.2
   Formate + NAD+ → CO2 + NADH  (cytosol)
   Genes: ECP029943811_RS08115 or (ECP029943811_RS08105 or ECP029943811_RS08100) or ECP029943811_RS08110 or ECP029943811_RS08360 or ECP029943811_RS21605 or ECP029943811_RS21595 or ECP029943811_RS21600 or ECP029943811_RS21615

2. Glycolaldehyde dehydrogenase, EC 1.2.1.21
   glycolaldehyde + H2O + NAD+ ⇌ glycolate + 2 H+ + NADH  (cytosol)
   Genes: ECP029943811_RS07805

3. Glycolate oxidase, EC 1.1.3.15
   glycolate + O2 → glyoxylate + Hydrogen peroxide  (cytosol)
   Genes: unknown gene and ECP029943811_RS16975

4. glyoxalate carboligase, EC 4.1.1.47
   2 glyoxylate + H+ → 2-Hydroxy-3-oxopropanoate + CO2  (cytosol)
   Genes: ECP029943811_RS02660

5. hydroxypyruvate isomerase, EC 5.3.1.22
   3-hydroxypyruvate ⇌ 2-Hydroxy-3-oxopropanoate  (cytosol)
   Genes: ECP029943811_RS15070 or ECP029943811_RS02665

6. tartronate semialdehyde reductase irreversible
   2-Hydroxy-3-oxopropanoate + H+ + NADH → D-glycerate + NAD+  (cytosol)
   Genes: ECP029943811_RS17740 or ECP029943811_RS02670

7. tartronate semialdehyde reductase, NADP, EC 1.1.1.60
   2-Hydroxy-3-oxopropanoate + H+ + NADPH ⇌ D-glycerate + NADP+  (cytosol)
   Genes: ECP029943811_RS02670 or ECP029943811_RS17740

8. Glyoxylate synthase, reversible, EC 2.3.3.9
   CoA + H+ + L-malate ⇌ Acetyl-CoA + glyoxylate + H2O  (cytosol)
   Genes: 1116046.3.3316_45.peg or 1116046.3.4397_44.peg

9. Glycolate oxidase, EC 1.1.3.15
   glycolate + Ubiquinone-8 → glyoxylate + Ubiquinol-8  (cytosol)
   Genes: unknown gene and ECP029943811_RS16965 and ECP029943811_RS16975

10. Glycolate oxidase, EC 1.1.3.15
   glycolate + Menaquinone 8 → glyoxylate + Menaquinol 8  (cytosol)
   Genes: ECP029943811_RS16965 and ECP029943811_RS16975 and unknown gene

11. Glycolate oxidase, EC 1.1.3.15
   2-Demethylmenaquinone 8 + glycolate → 2-Demethylmenaquinol 8 + glyoxylate  (cytosol)
   Genes: ECP029943811_RS16975 and ECP029943811_RS16965 and unknown gene

12. lacaldehyde reductase (S-propane-1,2-diol forming), EC 1.1.1.77
   H+ + (S)-lactaldehyde + NADH ⇌ (S)-propane-1,2-diol + NAD+  (cytosol)
   Genes: ECP029943811_RS15400

13. Phosphoglycolate Phosphatase, EC 3.1.3.18
   2-phosphonatoglycolate(3-) + H2O → glycolate + phosphate  (cytosol)
   Genes: ECP029943811_RS18735

14. (R,R)-tartrate carboxy-lyase (D-glycerate-forming), irreversible
   H+ + L-tartrate → CO2 + D-glycerate  (cytosol)
   Genes: ECP029943811_RS09855 and ECP029943811_RS09855

15. L(+)-tartrate dehydratase, EC 4.2.1.32
   L-tartrate → H2O + Oxaloacetate  (cytosol)
   Genes: ECP029943811_RS17420 or ECP029943811_RS17415

16. tartrate dehydrogenase, EC 1.1.1.93
   NAD+ + L-tartrate ⇌ H+ + NADH + Oxaloglycolate  (cytosol)
   Genes: ECP029943811_RS09855 and ECP029943811_RS09855

17. meso-Tartaric acid:NAD+ oxidoreductase, EC 1.1.1.93
   NAD+ + meso-Tartrate ⇌ H+ + NADH + Oxaloglycolate  (cytosol)
   Genes: ECP029943811_RS09855 and ECP029943811_RS09855

Genes: ECP029943811_RS08115, ECP029943811_RS08105, ECP029943811_RS08100, ECP029943811_RS08110, ECP029943811_RS08360, ECP029943811_RS21605, ECP029943811_RS21595, ECP029943811_RS21600, ECP029943811_RS21615, ECP029943811_RS07805, ECP029943811_RS02660, 1116046.3.3316_45.peg, 1116046.3.4397_44.peg, ECP029943811_RS16975, ECP029943811_RS16965, ECP029943811_RS15070, ECP029943811_RS02665, ECP029943811_RS15400, ECP029943811_RS18735, ECP029943811_RS09855, ECP029943811_RS17420, ECP029943811_RS17415, ECP029943811_RS17740, ECP029943811_RS02670

Subsystem: Glyoxylate and dicarboxylate metabolism